Histidine metabolism in an organism or community that the file does not name
Subsystem of iCTH736 (maranasgroup/iCTH669), a genome-scale metabolic model of an organism or community that the file does not name. It holds 14 reactions and 15 genes.
The model file names no subsystems; reactions are grouped by the subsystem or pathway that their identifiers have in BiGG, VMH, KEGG or MetaCyc, so a group may be only a fragment of its pathway.

1. Phosphoribosylpyrophosphate synthetase, EC 2.7.6.1
   ATP_c + ribose 5 phosphate c => AMP_c + H plus c + PRPP_c  (cytosol)
   Genes: CLO1313_RS01115_CDS_1 [CLO1313_RS01115]
   KEGG R01049; MetaNetX MNXR55861

2. Histidine decarboxylase, EC 4.1.1.22, 4.1.1.28
   H plus c + L Histidine c => CO2_c + Histamine_c  (cytosol)
   Genes: CLO1313_RS02950_CDS_1 [CLO1313_RS02950]
   Rhea 20840, 20841, 20842, 20843; KEGG R01167; MetaNetX MNXR2964

3. ATP phosphoribosyltransferase, EC 2.4.2.17
   ATP_c + PRPP_c => H plus c + PPi_c + Phosphoribosyl ATP c  (cytosol)
   Genes: CLO1313_RS02125_CDS_1 [CLO1313_RS02125] or CLO1313_RS02130_CDS_1 [CLO1313_RS02130]
   Rhea 18473, 18474, 18475, 18476; KEGG R01071; MetaNetX MNXR55088

4. Phosphoribosyl-ATP pyrophosphatase, EC 3.6.1.31
   H2O_c + Phosphoribosyl ATP c => 2 H plus c + PPi_c + Phosphoribosyl AMP c  (cytosol)
   Genes: CLO1313_RS02170_CDS_1 [CLO1313_RS02170]
   Rhea 22828, 22829, 22830, 22831; KEGG R04035; MetaNetX MNXR4426

5. Phosphoribosyl-AMP cyclohydrolase, EC 3.5.4.19
   H2O_c + Phosphoribosyl AMP c => phosphoribosylformiminoaicar phosphate c  (cytosol)
   Genes: CLO1313_RS02170_CDS_1 [CLO1313_RS02170]
   Rhea 20049, 20050, 20051, 20052; KEGG R04037; MetaNetX MNXR4424

6. 1-(5-phosphoribosyl)-5-[(5-phosphoribosylamino)methylideneamino)imidazole-4-carboxamide isomerase, EC 5.3.1.16
   phosphoribosylformiminoaicar phosphate c => phosphoribulosylformimino AICAR phosphate c  (cytosol)
   Genes: CLO1313_RS02160_CDS_1 [CLO1313_RS02160]
   Rhea 15469, 15470, 15471, 15472; KEGG R04640; MetaNetX MNXR4439

7. Imidazole-glycerol-3-phosphate synthase, EC 2.4.2.-, 4.1.3.-
   L Glutamine c + phosphoribulosylformimino AICAR phosphate c => AICAR_c + D erythro imidazol glycerol phosphate c + L Glutamate c + H plus c  (cytosol)
   Genes: CLO1313_RS02165_CDS_1 [CLO1313_RS02165] or CLO1313_RS02155_CDS_1 [CLO1313_RS02155]
   Rhea 24793, 24794, 24795, 24796; KEGG R04558; MetaNetX MNXR31741

8. Imidazoleglycerol-phosphate dehydratase, EC 4.2.1.19
   D erythro imidazol glycerol phosphate c => H2O_c + imidazole acetol phosphate c  (cytosol)
   Genes: CLO1313_RS02145_CDS_1 [CLO1313_RS02145]
   Rhea 11040, 11041, 11042, 11043; KEGG R03457; MetaNetX MNXR3090

9. L-histidinal:NAD+ oxidoreductase, EC 1.1.1.23
   L-Histidinal + H2O_c + NAD_c => 2 H plus c + L Histidine c + NADH_c  (cytosol)
   Genes: CLO1313_RS02135_CDS_1 [CLO1313_RS02135]
   Rhea 33803, 33804, 33805, 33806; KEGG R01163; MetaNetX MNXR59227

10. Nalpha-(beta-alanyl)-L-histidine hydrolase, EC 3.4.13.3, 3.4.13.20
   L Carnosine c + H2O_c <=> beta Alanine c + L Histidine c  (cytosol)
   Genes: CLO1313_RS03625_CDS_1 [CLO1313_RS03625]
   KEGG R01166

11. Histidinol-phosphatase, EC 3.1.3.15
   H2O_c + L histidinol phosphate c => L Histidinol c + Phosphate_c  (cytosol)
   Genes: CLO1313_RS07575_CDS_1 [CLO1313_RS07575]
   Rhea 14465, 14466, 14467, 14468; KEGG R03013; MetaNetX MNXR2969

12. L-Histidinol:NAD+ oxidoreductase, EC 1.1.1.23
   L Histidinol c + NAD_c => L-Histidinal + H plus c + NADH_c  (cytosol)
   Genes: CLO1313_RS02135_CDS_1 [CLO1313_RS02135]
   Rhea 33799, 33800, 33801, 33802; KEGG R03012; MetaNetX MNXR58251

13. Imidazole acetaldeyde dehydrogenase, EC 1.2.1.3
   H2O_c + Imidazole acetaldehyde c + NAD_c => 2 H plus c + 4 Imidazoleacetate c + NADH_c  (cytosol)
   Genes: CLO1313_RS14795_CDS_1 [CLO1313_RS14795]
   KEGG R04065

14. Histidinol-phosphate transaminase, EC 2.6.1.9
   L Glutamate c + imidazole acetol phosphate c => 2 Oxoglutarate c + L histidinol phosphate c  (cytosol)
   Genes: CLO1313_RS02140_CDS_1 [CLO1313_RS02140] or CLO1313_RS08165_CDS_1 [CLO1313_RS08165]
   Rhea 23744, 23745, 23746, 23747; KEGG R03243; MetaNetX MNXR31722

Genes: CLO1313_RS01115_CDS_1, CLO1313_RS02125_CDS_1, CLO1313_RS02130_CDS_1, CLO1313_RS02135_CDS_1, CLO1313_RS03625_CDS_1, CLO1313_RS07575_CDS_1, CLO1313_RS02140_CDS_1, CLO1313_RS08165_CDS_1, CLO1313_RS02145_CDS_1, CLO1313_RS02170_CDS_1, CLO1313_RS14795_CDS_1, CLO1313_RS02165_CDS_1, CLO1313_RS02155_CDS_1, CLO1313_RS02160_CDS_1, CLO1313_RS02950_CDS_1